Pathway: Purine metabolism - Alteromonas sp. BL110
KEGG pathway alta00230
Organism: Alteromonas sp. BL110 (Prokaryotes > Bacteria > other Gammaproteobacteria > Alteromonas)
The steps and any description are KEGG's general ones. This genome's genes are matched to them by orthology.
Only part of this genome's gene assignments is listed here.
Class: Metabolism > Nucleotide metabolism

Reactions:
1-(5'-Phosphoribosyl)-5-amino-4-imidazolecarboxamide => 1-(5'-Phosphoribosyl)-5-formamido-4-imidazolecarboxamide. 10-Formyltetrahydrofolate + 1-(5'-Phosphoribosyl)-5-amino-4-imidazolecarboxamide <=> Tetrahydrofolate + 1-(5'-Phosphoribosyl)-5-formamido-4-imidazolecarboxamide (R04560, EC 2.1.2.3). Catalysed by phosphoribosylaminoimidazolecarboxamide formyltransferase / IMP cyclohydrolase: purH (D1814_08315).
1-(5'-Phosphoribosyl)-5-formamido-4-imidazolecarboxamide <=> IMP. IMP + H2O <=> 1-(5'-Phosphoribosyl)-5-formamido-4-imidazolecarboxamide (R01127, EC 3.5.4.10). Catalysed by phosphoribosylaminoimidazolecarboxamide formyltransferase / IMP cyclohydrolase: purH.
5-Hydroxyisourate => 5-Hydroxy-2-oxo-4-ureido-2,5-dihydro-1H-imidazole-5-carboxylate. 5-Hydroxyisourate + H2O <=> 5-Hydroxy-2-oxo-4-ureido-2,5-dihydro-1H-imidazole-5-carboxylate (R06601, EC 3.5.2.17). Catalysed by 5-hydroxyisourate hydrolase: uraH (D1814_00445).
(S)-Allantoin <=> Allantoate. (S)-Allantoin + H2O <=> Allantoate (R02425, EC 3.5.2.5). Catalysed by allantoinase: puuE (D1814_00415).
Guanine => Xanthine. Guanine + H2O <=> Xanthine + Ammonia (R01676, EC 3.5.4.3). Catalysed by guanine deaminase: guaD (D1814_00450).
1-(5'-Phosphoribosyl)-5-amino-4-imidazolecarboxamide <=> 5-Amino-4-imidazolecarboxyamide. 1-(5'-Phosphoribosyl)-5-amino-4-imidazolecarboxamide + Diphosphate <=> 5-Amino-4-imidazolecarboxyamide + 5-Phospho-alpha-D-ribose 1-diphosphate (R04378, EC 2.4.2.7). Catalysed by adenine phosphoribosyltransferase: D1814_14555.
AMP <=> Adenine. AMP + Diphosphate <=> Adenine + 5-Phospho-alpha-D-ribose 1-diphosphate (R00190, EC 2.4.2.7). Catalysed by adenine phosphoribosyltransferase: D1814_14555.
ADP-ribose => D-Ribose 5-phosphate. ADP-ribose + H2O <=> AMP + D-Ribose 5-phosphate (R01054, EC 3.6.1.-). Catalysed by ADP compounds hydrolase: nudE (D1814_08150).
Sulfate => Adenylyl sulfate. ATP + Sulfate <=> Diphosphate + Adenylyl sulfate (R00529, EC 2.7.7.4). Catalysed by sulfate adenylyltransferase subunit 1: cysN (D1814_01950); sulfate adenylyltransferase subunit 2: cysD (D1814_01935).
Adenylyl sulfate => 3'-Phosphoadenylyl sulfate. ATP + Adenylyl sulfate <=> ADP + 3'-Phosphoadenylyl sulfate (R00509, EC 2.7.1.25). Catalysed by adenylylsulfate kinase: cysC (D1814_01940).

Modules complete in this genome:
De novo purine biosynthesis, PRPP + glutamine => IMP (M00048)
